One subsystem of EMBL GEMs Bacteroides fluxus YIT 12057, a genome-scale metabolic model of Bacteroides fluxus YIT 12057: 4 reactions and 2 genes.
The model file names no subsystems; reactions are grouped by the subsystem or pathway that their identifiers have in BiGG, VMH, KEGG or MetaCyc, so a group may be only a fragment of its pathway.

1. Hydroxymethylpyrimidine kinase (CTP)
   4-Amino-5-hydroxymethyl-2-methylpyrimidine + CTP -> 4-Amino-2-methyl-5-phosphomethylpyrimidine + CDP + H+  (cytosol)
   Genes: thiD [WP_009125385_1]

2. Hydroxymethylpyrimidine kinase (UTP)
   4-Amino-5-hydroxymethyl-2-methylpyrimidine + UTP -> 4-Amino-2-methyl-5-phosphomethylpyrimidine + H+ + UDP  (cytosol)
   Genes: thiD [WP_009125385_1]

3. Hydroxymethylpyrimidine kinase (GTP)
   4-Amino-5-hydroxymethyl-2-methylpyrimidine + GTP -> 4-Amino-2-methyl-5-phosphomethylpyrimidine + GDP + H+  (cytosol)
   Genes: thiD [WP_009125385_1]

4. Phosphopantothenate-cysteine ligase, EC 6.3.2.5
   D-4'-Phosphopantothenate + CTP + L-Cysteine -> N-((R)-4-Phosphopantothenoyl)-L-cysteine + CDP + H+ + Phosphate  (cytosol)
   Genes: coaBC [WP_009124193_1]

Genes: thiD, coaBC

Subsystem: Vitamins and Cofactor Biosynthesis